Pantothenate and CoA biosynthesis - Actinoplanes sp. N902-109
KEGG pathway actn00770
Organism: Actinoplanes sp. N902-109 (Prokaryotes > Bacteria > Actinomycetota > Actinoplanes)
Genes are placed on KEGG's reference pathway by orthology. The organism may not use every step.
Class: Metabolism > Metabolism of cofactors and vitamins

[Pantothenate biosynthesis, valine/L-aspartate => pantothenate (module M00119, complete in this genome)]
(1) L-Valine <=> 3-Methyl-2-oxobutanoic acid. L-Valine + 2-Oxoglutarate <=> 3-Methyl-2-oxobutanoic acid + L-Glutamate (R01214, EC 2.6.1.42). Catalysed by branched-chain amino acid aminotransferase: L083_1498, ilvE (L083_6961).
(2) 3-Methyl-2-oxobutanoic acid => 2-Dehydropantoate. 5,10-Methylenetetrahydrofolate + 3-Methyl-2-oxobutanoic acid + H2O <=> Tetrahydrofolate + 2-Dehydropantoate (R01226, EC 2.1.2.11). Catalysed by 3-methyl-2-oxobutanoate hydroxymethyltransferase: panB (L083_1838).
(3) 2-Dehydropantoate <=> (R)-Pantoate. (R)-Pantoate + NADP+ <=> 2-Dehydropantoate + NADPH + H+ (R02472, EC 1.1.1.169). Catalysed by 2-dehydropantoate 2-reductase: L083_1756, apbA (L083_6172).
(4) New starting compound: L-Aspartate => beta-Alanine. L-Aspartate <=> beta-Alanine + CO2 (R00489, EC 4.1.1.11). Catalysed by aspartate 1-decarboxylase: L083_1575, panD (L083_7859).
(5) (R)-Pantoate + beta-Alanine => Pantothenate. ATP + (R)-Pantoate + beta-Alanine <=> AMP + Diphosphate + Pantothenate (R02473, EC 6.3.2.1). Catalysed by pantoate--beta-alanine ligase: panC (L083_7861).

[Coenzyme A biosynthesis, pantothenate => CoA (module M00120, complete in this genome)]
(1) Pantothenate => D-4'-Phosphopantothenate. ATP + Pantothenate <=> ADP + D-4'-Phosphopantothenate (R03018, EC 2.7.1.33). Catalysed by type III pantothenate kinase: L083_7855.
(2) D-4'-Phosphopantothenate => (R)-4'-Phosphopantothenoyl-L-cysteine. CTP + D-4'-Phosphopantothenate + L-Cysteine <=> CMP + Diphosphate + (R)-4'-Phosphopantothenoyl-L-cysteine (R04231, EC 6.3.2.5). Catalysed by phosphopantothenoylcysteine decarboxylase / phosphopantothenate---cysteine ligase: dfp (L083_5921).
(3) (R)-4'-Phosphopantothenoyl-L-cysteine => Pantetheine 4'-phosphate. (R)-4'-Phosphopantothenoyl-L-cysteine <=> Pantetheine 4'-phosphate + CO2 (R03269, EC 4.1.1.36). Catalysed by phosphopantothenoylcysteine decarboxylase / phosphopantothenate---cysteine ligase: dfp.
(4) Pantetheine 4'-phosphate <=> Dephospho-CoA. ATP + Pantetheine 4'-phosphate <=> Diphosphate + Dephospho-CoA (R03035, EC 2.7.7.3). Catalysed by pantetheine-phosphate adenylyltransferase: L083_3852, coaD (L083_6910).
(5) Dephospho-CoA => CoA. ATP + Dephospho-CoA <=> ADP + CoA (R00130, EC 2.7.1.24). Catalysed by dephospho-CoA kinase: coaE (L083_2125).

[Further reactions]
- 3-Aminopropanal => beta-Alanine. 3-Aminopropanal + NAD+ + H2O <=> beta-Alanine + NADH + H+ (R00904, EC 1.2.1.3). Catalysed by aldehyde dehydrogenase (NAD+): L083_7506, L083_7403.
- CoA + Apo-[acyl-carrier protein] => Acyl-carrier protein + Adenosine 3',5'-bisphosphate. CoA + Apo-[acyl-carrier protein] <=> Adenosine 3',5'-bisphosphate + Acyl-carrier protein (R01625, EC 2.7.8.7). Catalysed by holo-[acyl-carrier protein] synthase: acpS (L083_0988).
- Pyruvate => (S)-2-Acetolactate. (S)-2-Acetolactate + CO2 <=> 2 Pyruvate (R00226, EC 2.2.1.6). Catalysed by acetolactate synthase I/II/III large subunit: L083_2863, ilvB (L083_6969); acetolactate synthase I/III small subunit: ilvH (L083_6968).
- (S)-2-Acetolactate => (R)-2,3-Dihydroxy-3-methylbutanoate. (R)-2,3-Dihydroxy-3-methylbutanoate + NADP+ <=> (S)-2-Acetolactate + NADPH + H+ (R04439, EC 1.1.1.86). Catalysed by ketol-acid reductoisomerase: ilvC (L083_6967).
- (R)-2,3-Dihydroxy-3-methylbutanoate => 3-Methyl-2-oxobutanoic acid. (R)-2,3-Dihydroxy-3-methylbutanoate <=> 3-Methyl-2-oxobutanoic acid + H2O (R04441, EC 4.2.1.9). Catalysed by dihydroxy-acid dehydratase: ilvD (L083_6970).
- 5,6-Dihydrouracil => 3-Ureidopropionate. 5,6-Dihydrouracil + H2O <=> 3-Ureidopropionate (R02269, EC 3.5.2.2). Catalysed by dihydropyrimidinase: L083_5309.
- 3-Ureidopropionate => beta-Alanine. 3-Ureidopropionate + H2O <=> beta-Alanine + CO2 + Ammonia (R00905, EC 3.5.1.6). Catalysed by beta-ureidopropionase: L083_5308; beta-ureidopropionase / N-carbamoyl-L-amino-acid hydrolase: L083_1289.
- Pantetheine => Pantetheine 4'-phosphate. ATP + Pantetheine <=> ADP + Pantetheine 4'-phosphate (R02971, EC 2.7.1.33). Catalysed by type III pantothenate kinase: L083_7855.
- N-((R)-Pantothenoyl)-L-cysteine => (R)-4'-Phosphopantothenoyl-L-cysteine. ATP + N-((R)-Pantothenoyl)-L-cysteine <=> ADP + (R)-4'-Phosphopantothenoyl-L-cysteine (R04391, EC 2.7.1.33). Catalysed by type III pantothenate kinase: L083_7855.

[Modules complete in this genome]
- Valine/isoleucine biosynthesis, pyruvate => valine / 2-oxobutanoate => isoleucine (M00019)
- Pantothenate biosynthesis, valine/L-aspartate => pantothenate (M00119)
- Coenzyme A biosynthesis, pantothenate => CoA (M00120)
